De Novo Triacylglycerol Biosynthesis TG(i-22:0/18:0/i-13:0) (SMP0041801, PW042705)

Organism: Homo sapiens
Category: Metabolic

Summary:
A triglyceride (TG, triacylglycerol, TAG, or triacylglyceride) is an ester derived from glycerol and three fatty acids. Triglycerides are the main constituents of body fat in humans and other animals, as well as vegetable fat. They are also present in the blood to enable the bidirectional transference of adipose fat and blood glucose from the liver, and are a major component of human skin oils. (Wikipedia) De novo biosynthesis of triglycerides is also known as the phosphatidic acid pathway, and it is mainly associated with the liver and adipose tissue. All membrane-localized enzymes are coloured dark green in the image. First, dihydroxyacetone phosphate (or glycerone phosphate) from glycolysis is used by the cytosolic enzyme glycerol-3-phosphate dehydrogenase [NAD(+)] to synthesize sn-glycerol 3-phosphate. Second, the mitochondrial outer membrane enzyme glycerol-3-phosphate acyltransferase esterifies an acyl-group to the sn-1 position of sn-glycerol 3-phosphate to form 1-acyl-sn-glycerol 3-phosphate (lysophosphatidic acid or LPA). The next three steps are localized to the endoplasmic reticulum membrane. The enzyme 1-acyl-sn-glycerol-3-phosphate acyltransferase converts LPA into phosphatidic acid (1,2-diacyl-sn-glycerol 3-phosphate) by esterifying an acyl-group to the sn-2 position of the glycerol backbone. Next, magnesium-dependent phosphatidate phosphatase catalyzes the conversion of phosphatidic acid into diacylglycerol. Last, the enzyme diacylglycerol O-acyltransferase synthesizes triacylglycerol from diacylglycerol and a fatty acyl-CoA.

Reactions and transport:
1. NADH + Dihydroxyacetone phosphate + Hydrogen Ion => NAD + Glycerol 3-phosphate; catalysed by Glycerol-3-phosphate dehydrogenase [NAD(+)], cytoplasmic (GPD1)
2. Isodocosanoyl-CoA + Glycerol 3-phosphate => Coenzyme A + LPA(i-22:0/0:0); catalysed by Glycerol-3-phosphate acyltransferase 1, mitochondrial (GPAM)
3. Stearoyl-CoA + LPA(i-22:0/0:0) => Coenzyme A + PA(i-22:0/18:0); catalysed by 1-acyl-sn-glycerol-3-phosphate acyltransferase alpha (AGPAT1)
4. Water + PA(i-22:0/18:0) => DG(i-22:0/18:0/0:0) + Phosphate; catalysed by Phosphatidate phosphatase LPIN1 (LPIN1)
5. DG(i-22:0/18:0/0:0) + Isotridecanoyl-CoA => Coenzyme A + TG(i-22:0/18:0/i-13:0); catalysed by Diacylglycerol O-acyltransferase 1 (DGAT1)

Linked pathways:
Glycolysis via Dihydroxyacetone phosphate

Proteins:
Glycerol-3-phosphate acyltransferase 1, mitochondrial (GPAM, Q9HCL2); Glycerol-3-phosphate dehydrogenase [NAD(+)], cytoplasmic (GPD1, P21695); 1-acyl-sn-glycerol-3-phosphate acyltransferase alpha (AGPAT1, Q99943); Diacylglycerol O-acyltransferase 1 (DGAT1, O75907); Phosphatidate phosphatase LPIN1 (LPIN1, Q14693)

Metabolites:
Coenzyme A; DG(i-22:0/18:0/0:0); Dihydroxyacetone phosphate; Glycerol 3-phosphate; Hydrogen Ion; Isodocosanoyl-CoA; Isotridecanoyl-CoA; LPA(i-22:0/0:0); NAD; NADH; PA(i-22:0/18:0); Phosphate; Stearoyl-CoA; TG(i-22:0/18:0/i-13:0); Water

References:
PMID 18238778, PMID 21873652, PMID 16214399, PMID 8944226, PMID 24549054, PMID 7772607, PMID 14702039, PMID 17974005